One subsystem of Path2Models BMID000000142079, a genome-scale metabolic model of Alistipes shahii WAL 8301: 6 reactions and 4 genes.
The model assigns no subsystems; reactions are grouped by the KEGG pathway of their KEGG reaction, so a group may be only a fragment of its pathway. Arrows are two-way because the pipeline did not curate directions.

1. Bilirubin beta-diglucuronide glucuronosohydrolase, EC 1.-.-.-, 3.2.1.31
   bis(beta-glucosyluronate)bilirubin + 2 H2O + 3 AH2 ⇌ 2 D-glucopyranuronate + 3 an oxidized electron acceptor + D-Urobilinogen  (intracellular)
   Genes: AL1_15860
   KEGG R04979

2. Fe(II):oxygen oxidoreductase, EC 1.16.3.1
   4 H(+) + 4 Fe(2+) + dioxygen ⇌ 4 Fe(3+) + 2 H2O  (intracellular)
   Genes: AL1_24270
   KEGG R00078

3. ATP:cob(I)yrinic acid-a,c-diamide Cobeta-adenosyltransferase, EC 2.5.1.17
   H(+) + ATP + Cob(I)yrinate a,c diamide ⇌ adenosylcob(III)yrinate a,c-diamide + triphosphate(4-)  (intracellular)
   Genes: AL1_06230
   KEGG R05220

4. ATP:cobinamide Cobeta-adenosyltransferase, EC 2.5.1.17
   H(+) + cob(I)inamide + ATP ⇌ triphosphate(4-) + adenosylcobinamide  (intracellular)
   Genes: AL1_06230
   KEGG R07268

5. coproporphyrinogen-III:S-adenosyl-L-methionine oxidoreductase(decarboxylating), EC 1.3.99.22
   2 CO(2) + 2 5'-deoxyadenosine + protoporphyrinogen(2-) + 2 L-methionine zwitterion ⇌ 2 S-adenosyl-L-methionine + coproporphyrinogen III(4-)  (intracellular)
   Genes: AL1_10690
   KEGG R06895

6. Coproporphyrinogen:oxygen oxidoreductase(decarboxylating), EC 1.3.3.3
   2 H(+) + dioxygen + coproporphyrinogen III(4-) ⇌ 2 CO(2) + 2 H2O + protoporphyrinogen(2-)  (intracellular)
   Genes: AL1_10690
   KEGG R03220

Subsystem: Porphyrin and chlorophyll metabolism